One subsystem of Generic genome-scale metabolic model of Homo sapiens (QuantitativeBiology/ai-hackathon-humangem), a genome-scale metabolic model of Homo sapiens: 66 reactions and 65 genes.

- 2 H+ + O2 + testosterone -> 19-hydroxytestosterone + H2O in the cytosol. cytochrome P450 (testosterone) (EC 1.14.14.1), encoded by CYP19A1. PMID 34095690.
- 19-hydroxytestosterone + 2 H+ + O2 -> 19-oxo-testosterone + 2 H2O in the cytosol. cytochrome P450 (19-hydroxytestosterone) (EC 1.14.14.1), encoded by CYP19A1. PMID 34095690.
- 19-oxo-testosterone + NADPH + O2 -> estradiol-17beta + formate + H2O + NADP+ in the cytosol. cytochrome P450 (19-oxo-testosterone) (EC 1.14.14.1), encoded by CYP19A1. PMID 34095690.
- estrone + H+ + NADPH <-> estradiol-17beta + NADP+ in the cytosol. Estradiol-17beta:NADP+ 17-oxidoreductase (EC 1.1.1.62), encoded by HSD17B6 or HSD17B2 or HSD17B1 or HSD17B7 or HSD17B12 or HSD17B11 or HSD17B8. PMID 19027824.
- estradiol-17beta + H+ + NADPH + O2 -> 2-hydroxyestradiol-17beta + H2O + NADP+ in the cytosol. unspecific monooxygenase (estradiol-17beta) (EC 1.14.14.1), encoded by CYP3A43 or CYP2D6 or CYP3A5 or CYP2C18 or CYP2E1 or CYP2J2 or CYP19A1 or CYP1B1 or CYP2C9 or CYP2C8 or CYP1A1 or CYP1A2 or CYP4B1 or CYP3A4 or CYP3A7 or CYP2C19 or CYP2S1 or CYP4F11 or CYP4Z1 or CYP4F12 or CYP2B6 or CYP2F1 or CYP2A13 or CYP2A7 or CYP2A6. PMID 9380738.
- 2-hydroxy-3-methoxy-17beta-estradiol + H+ + SAH <-> 2-hydroxyestradiol-17beta + SAM in the cytosol. catechol O-methyltransferase (2-hydroxy-3-methoxy-17beta-estradiol) (EC 2.1.1.6), encoded by COMT or LRRC51. PMID 9380738, 11559542, 9380738, 11559542, 11559542, 9380738, 9380738, 11559542.
- 2-hydroxyestradiol-17beta + SAM <-> 2-methoxyestradiol-17beta + H+ + SAH in the cytosol. catechol O-methyltransferase (2-hydroxyestradiol-17beta) (EC 2.1.1.6), encoded by COMT or LRRC51. PMID 11559542.
- 17beta-estradiol-2,3-semiquinone + 2 H2O <-> 2-hydroxyestradiol-17beta + H+ + H2O2 in the cytosol. peroxidase (17beta-estradiol-2,3-semiquinone) (EC 1.11.1.7, 1.11.1.8, 1.11.2.2), encoded by MPO or TPO or PRDX6 or EPX or LPO.
- estradiol-17beta + H+ + NADPH + O2 -> 4-hydroxy-17beta-estradiol + H2O + NADP+ in the cytosol. cytochrome P450 (estradiol-17beta) (EC 1.14.14.55), encoded by CYP3A4. PMID 1449532, 9380738, 9380738, 1449532, 1449532, 9380738, 9380738, 1449532.
- 4-hydroxy-17beta-estradiol + SAM <-> 4-methoxy-17beta-estradiol + H+ + SAH in the cytosol. catechol O-methyltransferase (4-hydroxy-17beta-estradiol) (EC 2.1.1.6), encoded by COMT or LRRC51. PMID 9380738, 11559542, 11559542, 11559542, 11559542, 9380738, 9380738, 9380738.
- 17beta-estradiol-3,4-semiquinone + 2 H2O <-> 4-hydroxy-17beta-estradiol + H2O2 in the cytosol. peroxidase (17beta-estradiol-3,4-semiquinone) (EC 1.11.1.7, 1.11.1.8, 1.11.2.2), encoded by MPO or TPO or PRDX6 or EPX or LPO.
- 4-androstene-3,17-dione + 2 H+ + O2 -> 19-hydroxyandrostenedione + H2O in the cytosol. 19-hydroxyandrostenedione,NADPH-hemoprotein reductase:oxygen 19-oxidoreductase (EC 1.14.14.1), encoded by CYP19A1. PMID 34095690.
- 19-hydroxyandrostenedione + 2 H+ + O2 -> 19-oxoandrostenedione + 2 H2O in the cytosol. cytochrome P450 (19-hydroxyandrostenedione) (EC 1.14.14.1), encoded by CYP19A1. PMID 34095690.
- 19-oxoandrostenedione + NADPH + O2 -> estrone + formate + H2O + NADP+ in the cytosol. cytochrome P450 (19-oxoandrostenedione) (EC 1.14.14.1), encoded by CYP19A1. PMID 34095690.
- estrone + PAPS -> estrone 3-sulfate + H+ + PAP in the cytosol. 3'-Phosphoadenylylsulfate:estrone 3-sulfotransferase (EC 2.8.2.4), encoded by SULT1E1 or SULT1A1 or SULT1A3.
- estrone 3-sulfate + H2O -> estrone + H+ + sulfate in the cytosol. Estrone 3-sulfate sulfohydrolase (EC 3.1.6.1, 3.1.6.2), encoded by STS. PMID 37951289.
- estrone + H+ + NADPH + O2 -> 4-hydroxyestrone + H2O + NADP+ in the cytosol. cytochrome P450 (estrone) (EC 1.14.14.55), encoded by CYP3A4. PMID 9380738, 1449532, 9380738, 9380738, 9380738, 1449532, 1449532, 1449532.
- 4-hydroxyestrone + SAM <-> 4-methoxyestrone + H+ + SAH in the cytosol. catechol O-methyltransferase (4-hydroxyestrone) (EC 2.1.1.6), encoded by COMT or LRRC51. PMID 9380738, 11559542, 11559542, 11559542, 9380738, 11559542, 9380738, 9380738.
- 4-hydroxyestrone + H+ + H2O2 <-> estrone-3,4-semiquinone + 2 H2O in the cytosol. peroxidase (4-hydroxyestrone) (EC 1.11.1.7, 1.11.1.8, 1.11.2.2), encoded by MPO or TPO or PRDX6 or EPX or LPO.
- estrone-3,4-semiquinone + O2 -> estrone-3,4-quinone + H+ + O2- in the cytosol. estrone-3,4-semiquinone to estrone-3,4-quinone conversion, no gene assigned. PMID 9380738, 9380738, 9380738.
- 4-hydroxyestrone-2-S-glutathione <-> estrone-3,4-quinone + GSH in the cytosol. glutathione transferase (4-hydroxyestrone-2-S-glutathione) (EC 2.5.1.18), encoded by MGST1 or GSTO2 or GSTP1 or MGST2 or GSTZ1 or GSTT2B or GSTM1 or GSTM5 or GSTM3 or MGST3 or GSTO1 or HPGDS or GSTM4 or GSTA4 or GSTA3 or GSTA5 or GSTK1 or GSTM2 or GSTA1 or GSTA2. PMID 9380738, 12119004, 12119004, 12119004, 9380738, 12119004, 9380738, 9380738.
- 2-hydroxyestrone-1-S-glutathione <-> estrone-2,3-quinone + GSH in the cytosol. glutathione transferase (2-hydroxyestrone-1-S-glutathione) (EC 2.5.1.18), encoded by MGST1 or GSTO2 or GSTP1 or MGST2 or GSTZ1 or GSTT2B or GSTM1 or GSTM5 or GSTM3 or MGST3 or GSTO1 or HPGDS or GSTM4 or GSTA4 or GSTA3 or GSTA5 or GSTK1 or GSTM2 or GSTA1 or GSTA2. PMID 9380738, 12119004, 12119004, 12119004, 12119004, 9380738, 9380738, 9380738.
- 2-hydroxyestrone-4-S-glutathione <-> estrone-2,3-quinone + GSH in the cytosol. glutathione transferase (2-hydroxyestrone-4-S-glutathione) (EC 2.5.1.18), encoded by MGST1 or GSTO2 or GSTP1 or MGST2 or GSTZ1 or GSTT2B or GSTM1 or GSTM5 or GSTM3 or MGST3 or GSTO1 or HPGDS or GSTM4 or GSTA4 or GSTA3 or GSTA5 or GSTK1 or GSTM2 or GSTA1 or GSTA2. PMID 9380738.
- 17beta-estradiol-3,4-quinone + GSH <-> 4-hydroxy-17beta-estradiol-2-S-glutathione in the cytosol. glutathione transferase (17beta-estradiol-3,4-quinone) (EC 2.5.1.18), encoded by MGST1 or GSTO2 or GSTP1 or MGST2 or GSTZ1 or GSTT2B or GSTM1 or GSTM5 or GSTM3 or MGST3 or GSTO1 or HPGDS or GSTM4 or GSTA4 or GSTA3 or GSTA5 or GSTK1 or GSTM2 or GSTA1 or GSTA2. PMID 12119004, 9380738, 9380738, 12119004, 9380738, 12119004, 9380738, 12119004.
- 17beta-estradiol-2,3-quinone + GSH <-> 2-hydroxy-17beta-estradiol-4-S-glutathione in the cytosol. glutathione transferase (17beta-estradiol-2,3-quinone) (EC 2.5.1.18), encoded by MGST1 or GSTO2 or GSTP1 or MGST2 or GSTZ1 or GSTT2B or GSTM1 or GSTM5 or GSTM3 or MGST3 or GSTO1 or HPGDS or GSTM4 or GSTA4 or GSTA3 or GSTA5 or GSTK1 or GSTM2 or GSTA1 or GSTA2. PMID 9705753.
- 17beta-estradiol-2,3-quinone + GSH <-> 2-hydroxy-17beta-estradiol-1-S-glutathione in the cytosol. glutathione transferase (17beta-estradiol-2,3-quinone) (EC 2.5.1.18), encoded by MGST1 or GSTO2 or GSTP1 or MGST2 or GSTZ1 or GSTT2B or GSTM1 or GSTM5 or GSTM3 or MGST3 or GSTO1 or HPGDS or GSTM4 or GSTA4 or GSTA3 or GSTA5 or GSTK1 or GSTM2 or GSTA1 or GSTA2. PMID 9380738.
- estrone + H+ + NADPH + O2 -> 16alpha-hydroxyestrone + H2O + NADP+ in the cytosol. unspecific monooxygenase (estrone) (EC 1.14.14.1), encoded by CYP3A43 or CYP2D6 or CYP3A5 or CYP2E1 or CYP2J2 or CYP19A1 or CYP1B1 or CYP2C9 or CYP2C8 or CYP1A1 or CYP1A2 or CYP4B1 or CYP2U1 or CYP3A4 or CYP3A7 or CYP2C19 or CYP2S1 or CYP4F11 or CYP4F8 or CYP2B6 or CYP2F1 or CYP2A13 or CYP2A7 or CYP2A6. PMID 12038704, 10337002.
- estrone + H+ + NADPH + O2 -> 2-hydroxyestrone + H2O + NADP+ in the cytosol. cytochrome P450 (estrone) (EC 1.14.14.55), encoded by CYP3A4. PMID 9380738, 1449532, 9380738, 1449532, 9380738, 1449532, 9380738, 1449532.
- 2-hydroxyestrone + SAM <-> 2-methoxyestrone + H+ + SAH in the cytosol. S-adenosyl-L-methionine:2-Hydroxyestrone O-methyltransferase (EC 2.1.1.6), encoded by COMT or LRRC51. PMID 11559542, 9380738, 11559542, 9380738, 9380738, 11559542, 11559542, 9380738.
- 2-hydroxy-3-methoxyestrone + H+ + SAH <-> 2-hydroxyestrone + SAM in the cytosol. catechol O-methyltransferase (2-hydroxy-3-methoxyestrone) (EC 2.1.1.6), encoded by COMT or LRRC51. PMID 9380738, 9380738, 11559542, 11559542, 9380738, 9380738, 11559542, 11559542.
- 2-hydroxyestrone + H+ + H2O2 <-> estrone-2,3-semiquinone + 2 H2O in the cytosol. peroxidase (2-hydroxyestrone) (EC 1.11.1.7, 1.11.1.8, 1.11.2.2), encoded by MPO or TPO or PRDX6 or EPX or LPO.
- estrone-2,3-semiquinone + O2 -> estrone-2,3-quinone + H+ + O2- in the cytosol. estrone-2,3-semiquinone to estrone-2,3-quinone conversion, no gene assigned. PMID 9380738, 9380738, 9380738.
- estradiol-17beta + H+ + NADPH + O2 -> 2-hydroxyestradiol-17beta + H2O + NADP+ in the endoplasmic reticulum. unspecific monooxygenase (estradiol-17beta) (EC 1.14.14.1), encoded by CYP3A43 or CYP2D6 or CYP3A5 or CYP2E1 or CYP19A1 or CYP1B1 or CYP2C9 or CYP2C8 or CYP1A1 or CYP1A2 or CYP4B1 or CYP2U1 or CYP3A4 or CYP3A7 or CYP2C19 or CYP2S1 or CYP4F11 or CYP4Z1 or CYP4F12 or CYP4F8 or CYP2B6 or CYP2F1 or CYP2A13 or CYP2A7 or CYP2A6. PMID 9380738.
- estradiol-17beta + H+ + NADPH + O2 -> 4-hydroxy-17beta-estradiol + H2O + NADP+ in the endoplasmic reticulum. cytochrome P450 (estradiol-17beta) (EC 1.14.14.55), encoded by CYP3A4. PMID 1449532, 9380738, 9380738, 1449532, 1449532, 9380738, 9380738, 1449532.
- estrone + H+ + NADPH + O2 -> 4-hydroxyestrone + H2O + NADP+ in the lysosome. cytochrome P450 (estrone) (EC 1.14.14.55), encoded by CYP3A4. PMID 9380738, 1449532, 9380738, 9380738, 9380738, 1449532, 1449532, 1449532.
- 4-hydroxyestrone + H+ + H2O2 <-> estrone-3,4-semiquinone + 2 H2O in the lysosome. peroxidase (4-hydroxyestrone) (EC 1.11.1.7, 1.11.1.8, 1.11.2.2), encoded by MPO or PRDX6 or EPX or LPO.
- estrone + H+ + NADPH + O2 -> 4-hydroxyestrone + H2O + NADP+ in the endoplasmic reticulum. cytochrome P450 (estrone) (EC 1.14.14.55), encoded by CYP3A4. PMID 9380738, 1449532, 9380738, 9380738, 9380738, 1449532, 1449532, 1449532.
- 4-hydroxyestrone + H+ + H2O2 <-> estrone-3,4-semiquinone + 2 H2O in the endoplasmic reticulum. peroxidase (4-hydroxyestrone) (EC 1.11.1.7, 1.11.1.8, 1.11.2.2), encoded by MPO or TPO or PRDX6 or EPX or LPO.
- estrone + H+ + NADPH + O2 -> 16alpha-hydroxyestrone + H2O + NADP+ in the endoplasmic reticulum. unspecific monooxygenase (estrone) (EC 1.14.14.1), encoded by CYP3A43 or CYP2D6 or CYP3A5 or CYP2C18 or CYP2E1 or CYP2J2 or CYP19A1 or CYP1B1 or CYP2C9 or CYP2C8 or CYP1A1 or CYP1A2 or CYP4B1 or CYP3A4 or CYP3A7 or CYP2C19 or CYP2S1 or CYP4F11 or CYP4Z1 or CYP2B6 or CYP2F1 or CYP2A13 or CYP2A7 or CYP2A6. PMID 12038704, 10337002.
- estrone + H+ + NADPH + O2 -> 2-hydroxyestrone + H2O + NADP+ in the lysosome. cytochrome P450 (estrone) (EC 1.14.14.55), encoded by CYP3A4. PMID 9380738, 1449532, 9380738, 1449532, 9380738, 1449532, 9380738, 1449532.
- 2-hydroxyestrone + H+ + H2O2 <-> estrone-2,3-semiquinone + 2 H2O in the lysosome. peroxidase (2-hydroxyestrone) (EC 1.11.1.7, 1.11.1.8, 1.11.2.2), encoded by MPO or TPO or PRDX6 or EPX or LPO.
- estrone + H+ + NADPH + O2 -> 2-hydroxyestrone + H2O + NADP+ in the endoplasmic reticulum. cytochrome P450 (estrone) (EC 1.14.14.55), encoded by CYP3A4. PMID 9380738, 1449532, 9380738, 1449532, 9380738, 1449532, 9380738, 1449532.
- 2-hydroxyestrone + SAM <-> 2-methoxyestrone + H+ + SAH in the endoplasmic reticulum. S-adenosyl-L-methionine:2-Hydroxyestrone O-methyltransferase (EC 2.1.1.6), encoded by COMT or LRRC51. PMID 11559542, 9380738, 11559542, 9380738, 9380738, 11559542, 11559542, 9380738.
- 2-hydroxyestrone + H+ + H2O2 <-> estrone-2,3-semiquinone + 2 H2O in the endoplasmic reticulum. peroxidase (2-hydroxyestrone) (EC 1.11.1.7, 1.11.1.8, 1.11.2.2), encoded by MPO or TPO or PRDX6 or EPX or LPO.
- 2-hydroxyestrone-1-S-glutathione <-> estrone-2,3-quinone + GSH in the mitochondria. glutathione transferase (2-hydroxyestrone-1-S-glutathione) (EC 2.5.1.18), encoded by MGST1 or GSTO2 or GSTP1 or MGST2 or GSTZ1 or GSTT2B or GSTM1 or GSTM5 or GSTM3 or MGST3 or GSTO1 or HPGDS or GSTM4 or GSTA4 or GSTA3 or GSTA5 or GSTK1 or GSTM2 or GSTA1 or GSTA2. PMID 9380738, 12119004, 12119004, 12119004, 12119004, 9380738, 9380738, 9380738.
- 2-hydroxyestrone-4-S-glutathione <-> estrone-2,3-quinone + GSH in the mitochondria. glutathione transferase (2-hydroxyestrone-4-S-glutathione) (EC 2.5.1.18), encoded by MGST1 or GSTO2 or GSTP1 or MGST2 or GSTZ1 or GSTT2B or GSTM1 or GSTM5 or GSTM3 or MGST3 or GSTO1 or HPGDS or GSTM4 or GSTA4 or GSTA3 or GSTA5 or GSTK1 or GSTM2 or GSTA1 or GSTA2. PMID 9380738.
- 4-hydroxyestrone-2-S-glutathione <-> estrone-3,4-quinone + GSH in the mitochondria. glutathione transferase (4-hydroxyestrone-2-S-glutathione) (EC 2.5.1.18), encoded by MGST1 or GSTO2 or GSTP1 or MGST2 or GSTZ1 or GSTT2B or GSTM1 or GSTM5 or GSTM3 or MGST3 or GSTO1 or HPGDS or GSTM4 or GSTA4 or GSTA3 or GSTA5 or GSTK1 or GSTM2 or GSTA1 or GSTA2. PMID 9380738, 12119004, 12119004, 12119004, 9380738, 12119004, 9380738, 9380738.
- 17beta-estradiol-3,4-quinone + GSH <-> 4-hydroxy-17beta-estradiol-2-S-glutathione in the mitochondria. glutathione transferase (17beta-estradiol-3,4-quinone) (EC 2.5.1.18), encoded by MGST1 or GSTO2 or GSTP1 or MGST2 or GSTZ1 or GSTT2B or GSTM1 or GSTM5 or GSTM3 or MGST3 or GSTO1 or HPGDS or GSTM4 or GSTA4 or GSTA3 or GSTA5 or GSTK1 or GSTM2 or GSTA1 or GSTA2. PMID 12119004, 9380738, 9380738, 12119004, 9380738, 12119004, 9380738, 12119004.
- 17beta-estradiol-2,3-quinone + GSH <-> 2-hydroxy-17beta-estradiol-4-S-glutathione in the mitochondria. glutathione transferase (17beta-estradiol-2,3-quinone) (EC 2.5.1.18), encoded by MGST1 or GSTO2 or GSTP1 or MGST2 or GSTZ1 or GSTT2B or GSTM1 or GSTM5 or GSTM3 or MGST3 or GSTO1 or HPGDS or GSTM4 or GSTA4 or GSTA3 or GSTA5 or GSTK1 or GSTM2 or GSTA1 or GSTA2. PMID 9705753.
- 17beta-estradiol-2,3-quinone + GSH <-> 2-hydroxy-17beta-estradiol-1-S-glutathione in the mitochondria. glutathione transferase (17beta-estradiol-2,3-quinone) (EC 2.5.1.18), encoded by MGST1 or GSTO2 or GSTP1 or MGST2 or GSTZ1 or GSTT2B or GSTM1 or GSTM5 or GSTM3 or MGST3 or GSTO1 or HPGDS or GSTM4 or GSTA4 or GSTA3 or GSTA5 or GSTK1 or GSTM2 or GSTA1 or GSTA2. PMID 9380738.
- 2-hydroxyestrone-1-S-glutathione <-> estrone-2,3-quinone + GSH in the endoplasmic reticulum. glutathione transferase (2-hydroxyestrone-1-S-glutathione) (EC 2.5.1.18), encoded by MGST1 or GSTO2 or GSTP1 or MGST2 or GSTZ1 or GSTT2B or GSTM1 or GSTM5 or GSTM3 or MGST3 or GSTO1 or HPGDS or GSTM4 or GSTA4 or GSTA3 or GSTA5 or GSTK1 or GSTM2 or GSTA1 or GSTA2. PMID 9380738, 12119004, 12119004, 12119004, 12119004, 9380738, 9380738, 9380738.
- 2-hydroxyestrone-4-S-glutathione <-> estrone-2,3-quinone + GSH in the endoplasmic reticulum. glutathione transferase (2-hydroxyestrone-4-S-glutathione) (EC 2.5.1.18), encoded by MGST1 or GSTO2 or GSTP1 or MGST2 or GSTZ1 or GSTT2B or GSTM1 or GSTM5 or GSTM3 or MGST3 or GSTO1 or HPGDS or GSTM4 or GSTA4 or GSTA3 or GSTA5 or GSTK1 or GSTM2 or GSTA1 or GSTA2. PMID 9380738.
- 4-hydroxyestrone-2-S-glutathione <-> estrone-3,4-quinone + GSH in the endoplasmic reticulum. glutathione transferase (4-hydroxyestrone-2-S-glutathione) (EC 2.5.1.18), encoded by MGST1 or GSTO2 or GSTP1 or MGST2 or GSTZ1 or GSTT2B or GSTM1 or GSTM5 or GSTM3 or MGST3 or GSTO1 or HPGDS or GSTM4 or GSTA4 or GSTA3 or GSTA5 or GSTK1 or GSTM2 or GSTA1 or GSTA2. PMID 9380738, 12119004, 12119004, 12119004, 9380738, 12119004, 9380738, 9380738.
- 17beta-estradiol-3,4-quinone + GSH <-> 4-hydroxy-17beta-estradiol-2-S-glutathione in the endoplasmic reticulum. glutathione transferase (17beta-estradiol-3,4-quinone) (EC 2.5.1.18), encoded by MGST1 or GSTO2 or GSTP1 or MGST2 or GSTZ1 or GSTT2B or GSTM1 or GSTM5 or GSTM3 or MGST3 or GSTO1 or HPGDS or GSTM4 or GSTA4 or GSTA3 or GSTA5 or GSTK1 or GSTM2 or GSTA1 or GSTA2. PMID 12119004, 9380738, 9380738, 12119004, 9380738, 12119004, 9380738, 12119004.
- 17beta-estradiol-2,3-quinone + GSH <-> 2-hydroxy-17beta-estradiol-4-S-glutathione in the endoplasmic reticulum. glutathione transferase (17beta-estradiol-2,3-quinone) (EC 2.5.1.18), encoded by MGST1 or GSTO2 or GSTP1 or MGST2 or GSTZ1 or GSTT2B or GSTM1 or GSTM5 or GSTM3 or MGST3 or GSTO1 or HPGDS or GSTM4 or GSTA4 or GSTA3 or GSTA5 or GSTK1 or GSTM2 or GSTA1 or GSTA2. PMID 9705753.
- 17beta-estradiol-2,3-quinone + GSH <-> 2-hydroxy-17beta-estradiol-1-S-glutathione in the endoplasmic reticulum. glutathione transferase (17beta-estradiol-2,3-quinone) (EC 2.5.1.18), encoded by MGST1 or GSTO2 or GSTP1 or MGST2 or GSTZ1 or GSTT2B or GSTM1 or GSTM5 or GSTM3 or MGST3 or GSTO1 or HPGDS or GSTM4 or GSTA4 or GSTA3 or GSTA5 or GSTK1 or GSTM2 or GSTA1 or GSTA2. PMID 9380738.
- 2-hydroxyestrone-1-S-glutathione <-> estrone-2,3-quinone + GSH in the peroxisome. glutathione transferase (2-hydroxyestrone-1-S-glutathione) (EC 2.5.1.18), encoded by MGST1 or GSTO2 or GSTP1 or MGST2 or GSTZ1 or GSTT2B or GSTM1 or GSTM5 or GSTM3 or MGST3 or GSTO1 or HPGDS or GSTM4 or GSTA4 or GSTA3 or GSTA5 or GSTK1 or GSTM2 or GSTA1 or GSTA2. PMID 9380738, 12119004, 12119004, 12119004, 12119004, 9380738, 9380738, 9380738.
- 2-hydroxyestrone-4-S-glutathione <-> estrone-2,3-quinone + GSH in the peroxisome. glutathione transferase (2-hydroxyestrone-4-S-glutathione) (EC 2.5.1.18), encoded by MGST1 or GSTO2 or GSTP1 or MGST2 or GSTZ1 or GSTT2B or GSTM1 or GSTM5 or GSTM3 or MGST3 or GSTO1 or HPGDS or GSTM4 or GSTA4 or GSTA3 or GSTA5 or GSTK1 or GSTM2 or GSTA1 or GSTA2. PMID 9380738.
- 4-hydroxyestrone-2-S-glutathione <-> estrone-3,4-quinone + GSH in the peroxisome. glutathione transferase (4-hydroxyestrone-2-S-glutathione) (EC 2.5.1.18), encoded by MGST1 or GSTO2 or GSTP1 or MGST2 or GSTZ1 or GSTT2B or GSTM1 or GSTM5 or GSTM3 or MGST3 or GSTO1 or HPGDS or GSTM4 or GSTA4 or GSTA3 or GSTA5 or GSTK1 or GSTM2 or GSTA1 or GSTA2. PMID 9380738, 12119004, 12119004, 12119004, 9380738, 12119004, 9380738, 9380738.
- 17beta-estradiol-3,4-quinone + GSH <-> 4-hydroxy-17beta-estradiol-2-S-glutathione in the peroxisome. glutathione transferase (17beta-estradiol-3,4-quinone) (EC 2.5.1.18), encoded by MGST1 or GSTO2 or GSTP1 or MGST2 or GSTZ1 or GSTT2B or GSTM1 or GSTM5 or GSTM3 or MGST3 or GSTO1 or HPGDS or GSTM4 or GSTA4 or GSTA3 or GSTA5 or GSTK1 or GSTM2 or GSTA1 or GSTA2. PMID 12119004, 9380738, 9380738, 12119004, 9380738, 12119004, 9380738, 12119004.
- 17beta-estradiol-2,3-quinone + GSH <-> 2-hydroxy-17beta-estradiol-4-S-glutathione in the peroxisome. glutathione transferase (17beta-estradiol-2,3-quinone) (EC 2.5.1.18), encoded by MGST1 or GSTO2 or GSTP1 or MGST2 or GSTZ1 or GSTT2B or GSTM1 or GSTM5 or GSTM3 or MGST3 or GSTO1 or HPGDS or GSTM4 or GSTA4 or GSTA3 or GSTA5 or GSTK1 or GSTM2 or GSTA1 or GSTA2. PMID 9705753.
- 17beta-estradiol-2,3-quinone + GSH <-> 2-hydroxy-17beta-estradiol-1-S-glutathione in the peroxisome. glutathione transferase (17beta-estradiol-2,3-quinone) (EC 2.5.1.18), encoded by MGST1 or GSTO2 or GSTP1 or MGST2 or GSTZ1 or GSTT2B or GSTM1 or GSTM5 or GSTM3 or MGST3 or GSTO1 or HPGDS or GSTM4 or GSTA4 or GSTA3 or GSTA5 or GSTK1 or GSTM2 or GSTA1 or GSTA2. PMID 9380738.
- 17beta-estradiol-3,4-semiquinone + 2 H2O <-> 4-hydroxy-17beta-estradiol + H2O2 in the lysosome. peroxidase (17beta-estradiol-3,4-semiquinone) (EC 1.11.1.7, 1.11.1.8, 1.11.2.2), encoded by MPO or PRDX6 or EPX or LPO.
- 17beta-estradiol-3,4-semiquinone + O2 -> 17beta-estradiol-3,4-quinone + O2- in the cytosol. 17beta-estradiol-3,4-semiquinone to 17beta-estradiol-3,4-quinone conversion, no gene assigned. PMID 9380738, 9380738, 9380738.
- 17beta-estradiol-2,3-semiquinone + 2 H2O <-> 2-hydroxyestradiol-17beta + H+ + H2O2 in the lysosome. peroxidase (17beta-estradiol-2,3-semiquinone) (EC 1.11.1.7, 1.11.1.8, 1.11.2.2), encoded by MPO or TPO or PRDX6 or EPX or LPO.
- 17beta-estradiol-2,3-semiquinone + O2 -> 17beta-estradiol-2,3-quinone + H+ + O2- in the cytosol. 17beta-estradiol-2,3-semiquinone to 17beta-estradiol-2,3-quinone conversion, no gene assigned. PMID 9380738, 9380738, 9380738.

Subsystem: Estrogen metabolism